Pathway: Folate biosynthesis - Haemophilus influenzae KR494 (serotype f)
KEGG pathway hik00790
Organism: Haemophilus influenzae KR494 (serotype f) (Prokaryotes > Bacteria > other Gammaproteobacteria > Haemophilus)
The steps and any description are KEGG's general ones. This genome's genes are matched to them by orthology.
Class: Metabolism > Metabolism of cofactors and vitamins

Tetrahydrofolate biosynthesis, GTP => THF (module M00126, complete in this genome)
(1) GTP => Formamidopyrimidine nucleoside triphosphate. GTP + H2O <=> Formamidopyrimidine nucleoside triphosphate (R00428, EC 3.5.4.16). Catalysed by GTP cyclohydrolase IA: folE (HifGL_001202).
(2) Formamidopyrimidine nucleoside triphosphate => 2,5-Diaminopyrimidine nucleoside triphosphate. Formamidopyrimidine nucleoside triphosphate + H2O <=> 2,5-Diaminopyrimidine nucleoside triphosphate + Formate (R05046, EC 3.5.4.16). Catalysed by GTP cyclohydrolase IA: folE.
(3) 2,5-Diaminopyrimidine nucleoside triphosphate <=> 2,5-Diamino-6-(5'-triphosphoryl-3',4'-trihydroxy-2'-oxopentyl)-amino-4-oxopyrimidine (R05048, EC 3.5.4.16). Catalysed by GTP cyclohydrolase IA: folE.
(4) 2,5-Diamino-6-(5'-triphosphoryl-3',4'-trihydroxy-2'-oxopentyl)-amino-4-oxopyrimidine => 7,8-Dihydroneopterin 3'-triphosphate. 7,8-Dihydroneopterin 3'-triphosphate + H2O <=> 2,5-Diamino-6-(5'-triphosphoryl-3',4'-trihydroxy-2'-oxopentyl)-amino-4-oxopyrimidine (R04639, EC 3.5.4.16). Catalysed by GTP cyclohydrolase IA: folE.
(5) 7,8-Dihydroneopterin 3'-triphosphate => Dihydroneopterin phosphate. 7,8-Dihydroneopterin 3'-triphosphate + H2O <=> Dihydroneopterin phosphate + Diphosphate (R04638, EC 3.6.1.67). Catalysed by dihydroneopterin triphosphate diphosphatase: nudB (HifGL_001755).
(6) Dihydroneopterin phosphate => 7,8-Dihydroneopterin. Reaction R04621. No gene is listed for this step.
(7) 7,8-Dihydroneopterin => 6-(Hydroxymethyl)-7,8-dihydropterin. 7,8-Dihydroneopterin <=> Glycolaldehyde + 6-(Hydroxymethyl)-7,8-dihydropterin (R03504, EC 4.1.2.25). Catalysed by 7,8-dihydroneopterin aldolase/epimerase/oxygenase: folB (HifGL_000007).
(8) 6-(Hydroxymethyl)-7,8-dihydropterin => 6-Hydroxymethyl-7,8-dihydropterin diphosphate. ATP + 6-(Hydroxymethyl)-7,8-dihydropterin <=> AMP + 6-Hydroxymethyl-7,8-dihydropterin diphosphate (R03503, EC 2.7.6.3). Catalysed by 2-amino-4-hydroxy-6-hydroxymethyldihydropteridine diphosphokinase: folK (HifGL_001564).
(9) From the product of step 7: 6-(Hydroxymethyl)-7,8-dihydropterin => Dihydropteroate. 6-(Hydroxymethyl)-7,8-dihydropterin + 4-Aminobenzoate <=> Dihydropteroate + H2O (R03066, EC 2.5.1.15). Catalysed by dihydropteroate synthase: folP (HifGL_001168).
(10) From the product of step 8: 6-Hydroxymethyl-7,8-dihydropterin diphosphate => Dihydropteroate. 6-Hydroxymethyl-7,8-dihydropterin diphosphate + 4-Aminobenzoate <=> Diphosphate + Dihydropteroate (R03067, EC 2.5.1.15). Catalysed by dihydropteroate synthase: folP.
(11) Dihydropteroate => Dihydrofolate. ATP + Dihydropteroate + L-Glutamate <=> ADP + Orthophosphate + Dihydrofolate (R02237, EC 6.3.2.12, 6.3.2.17). Catalysed by dihydrofolate synthase / folylpolyglutamate synthase: folC (HifGL_000965).
(12) Dihydrofolate <=> Tetrahydrofolate. Tetrahydrofolate + NAD+ <=> Dihydrofolate + NADH + H+ (R00936, EC 1.5.1.3). Catalysed by dihydrofolate reductase: folA (HifGL_000527). Alternatively: Tetrahydrofolate + NADP+ <=> Dihydrofolate + NADPH + H+ (R00939, EC 1.5.1.3). Catalysed by dihydrofolate reductase: folA.

Molybdenum cofactor biosynthesis, GTP => molybdenum cofactor (module M00880, complete in this genome)
(1) GTP => (8S)-3',8-Cyclo-7,8-dihydroguanosine 5'-triphosphate. GTP + S-Adenosyl-L-methionine + Reduced acceptor <=> (8S)-3',8-Cyclo-7,8-dihydroguanosine 5'-triphosphate + 5'-Deoxyadenosine + L-Methionine + Acceptor (R09394, EC 4.1.99.22). Catalysed by GTP 3',8-cyclase: moaA (HifGL_001341).
(2) (8S)-3',8-Cyclo-7,8-dihydroguanosine 5'-triphosphate => Precursor Z. (8S)-3',8-Cyclo-7,8-dihydroguanosine 5'-triphosphate + H2O <=> Precursor Z + Diphosphate (R11372, EC 4.6.1.17). Catalysed by cyclic pyranopterin monophosphate synthase: moaC (HifGL_001340).
(3) Precursor Z => Molybdopterin. Precursor Z + 2 Thiocarboxy-[sulfur-carrier protein] <=> Molybdopterin + 2 Sulfur-carrier protein (R09395, EC 2.8.1.12). Catalysed by molybdopterin synthase catalytic subunit: moaE (HifGL_001338).
(4) Molybdopterin => Adenylated molybdopterin. ATP + Molybdopterin <=> Diphosphate + Adenylated molybdopterin (R09726, EC 2.7.7.75). Catalysed by molybdopterin adenylyltransferase: mog (HifGL_000109).
(5) Adenylated molybdopterin => Molybdoenzyme molybdenum cofactor. Adenylated molybdopterin + Molybdate <=> Molybdoenzyme molybdenum cofactor + AMP + H2O (R09735, EC 2.10.1.1). Catalysed by molybdopterin molybdotransferase: moeA (HifGL_001203).

PreQ1 biosynthesis, GTP => 7-Aminomethyl-7-deazaguanine (module M00988, partly present)
(1) GTP => Formamidopyrimidine nucleoside triphosphate. Reaction R00428 (folE), as in step 1 of module M00126.
(2) Formamidopyrimidine nucleoside triphosphate => 2,5-Diaminopyrimidine nucleoside triphosphate. Reaction R05046 (folE), as in step 2 of module M00126.
(3) 2,5-Diaminopyrimidine nucleoside triphosphate => 2,5-Diamino-6-(5'-triphosphoryl-3',4'-trihydroxy-2'-oxopentyl)-amino-4-oxopyrimidine. Reaction R05048 (folE), as in step 3 of module M00126.
(4) 2,5-Diamino-6-(5'-triphosphoryl-3',4'-trihydroxy-2'-oxopentyl)-amino-4-oxopyrimidine => 7,8-Dihydroneopterin 3'-triphosphate. Reaction R04639 (folE), as in step 4 of module M00126.
(5) 7,8-Dihydroneopterin 3'-triphosphate => 6-Carboxy-5,6,7,8-tetrahydropterin. Reaction R09959. No gene is listed for this step.
(6) 6-Carboxy-5,6,7,8-tetrahydropterin => 7-Carboxy-7-carbaguanine. Reaction R10002. No gene is listed for this step.
(7) 7-Carboxy-7-carbaguanine => 7-Cyano-7-carbaguanine. 2 ATP + Ammonia + 7-Carboxy-7-carbaguanine <=> 2 AMP + 2 Diphosphate + 7-Cyano-7-carbaguanine (R09978, EC 6.3.4.20). Catalysed by 7-cyano-7-deazaguanine synthase: queC (HifGL_000893).
(8) 7-Cyano-7-carbaguanine => 7-Aminomethyl-7-carbaguanine. 7-Aminomethyl-7-carbaguanine + 2 NADP+ <=> 7-Cyano-7-carbaguanine + 2 NADPH + 2 H+ (R07605, EC 1.7.1.13). Catalysed by 7-cyano-7-deazaguanine reductase: queF (HifGL_001237).

Further reactions
GTP => 2,5-Diamino-6-(5-phospho-D-ribosylamino)pyrimidin-4(3H)-one. GTP + 4 H2O <=> Formate + 2,5-Diamino-6-(5-phospho-D-ribosylamino)pyrimidin-4(3H)-one + 2 Orthophosphate (R00425, EC 3.5.4.25). Catalysed by GTP cyclohydrolase II: ribA (HifGL_001579).
7,8-Dihydroneopterin => 7,8-Dihydroxanthopterin. 7,8-Dihydroneopterin + Oxygen <=> 7,8-Dihydroxanthopterin + Formate + Glycolaldehyde (R11037, EC 1.13.11.81). Catalysed by 7,8-dihydroneopterin aldolase/epimerase/oxygenase: folB.
7,8-Dihydroneopterin <=> 7,8-Dihydromonapterin (R11073, EC 5.1.99.8). Catalysed by 7,8-dihydroneopterin aldolase/epimerase/oxygenase: folB.
Dihydrofolate <=> Folate. Dihydrofolate + NAD+ <=> Folate + NADH + H+ (R02235, EC 1.5.1.3). Catalysed by dihydrofolate reductase: folA.
Folate => Tetrahydrofolate. Tetrahydrofolate + 2 NAD+ <=> Folate + 2 NADH + 2 H+ (R00937, EC 1.5.1.3). Catalysed by dihydrofolate reductase: folA.
Tetrahydrofolate <=> THF-L-glutamate. ATP + Tetrahydrofolate + L-Glutamate <=> ADP + Orthophosphate + THF-L-glutamate (R00942, EC 6.3.2.17). Catalysed by dihydrofolate synthase / folylpolyglutamate synthase: folC.
Folate => Tetrahydrofolate. Tetrahydrofolate + 2 NADP+ <=> Folate + 2 NADPH + 2 H+ (R00940, EC 1.5.1.3). Catalysed by dihydrofolate reductase: folA.
Dihydrofolate <=> Folate. Dihydrofolate + NADP+ <=> Folate + NADPH + H+ (R02236, EC 1.5.1.3). Catalysed by dihydrofolate reductase: folA.
7,8-Dihydrobiopterin => Tetrahydrobiopterin. Tetrahydrobiopterin + NADP+ <=> 7,8-Dihydrobiopterin + NADPH + H+ (R11765, EC 1.5.1.3). Catalysed by dihydrofolate reductase: folA.
Molybdoenzyme molybdenum cofactor => Guanylyl molybdenum cofactor. Molybdoenzyme molybdenum cofactor + GTP <=> Guanylyl molybdenum cofactor + Diphosphate (R11581, EC 2.7.7.77). Catalysed by molybdenum cofactor guanylyltransferase: mobA (HifGL_001648).
Chorismate => 4-Amino-4-deoxychorismate. Chorismate + L-Glutamine <=> 4-Amino-4-deoxychorismate + L-Glutamate (R01716, EC 2.6.1.85). Catalysed by para-aminobenzoate synthetase component II: HifGL_001454; para-aminobenzoate synthetase component I: HifGL_001455.
4-Amino-4-deoxychorismate => 4-Aminobenzoate. 4-Amino-4-deoxychorismate <=> 4-Aminobenzoate + Pyruvate (R05553, EC 4.1.3.38). Catalysed by 4-amino-4-deoxychorismate lyase: HifGL_001456.
THF-polyglutamate <=> THF-polyglutamate. ATP + THF-polyglutamate(n) + L-Glutamate <=> ADP + Orthophosphate + THF-polyglutamate(n+1) (R04241, EC 6.3.2.17). Catalysed by dihydrofolate synthase / folylpolyglutamate synthase: folC.

Modules complete in this genome
Tetrahydrofolate biosynthesis, GTP => THF (M00126)
Molybdenum cofactor biosynthesis, GTP => molybdenum cofactor (M00880)
